Organism: Homo sapiens
Category: Metabolite Pathway / Metabolic

## Summary
A triglyceride (TG, triacylglycerol, TAG, or triacylglyceride) is an ester derived from glycerol and three fatty acids. Triglycerides are the main constituents of body fat in humans and other animals, as well as vegetable fat. They are also present in the blood to enable the bidirectional transference of adipose fat and blood glucose from the liver, and are a major component of human skin oils. (Wikipedia) De novo biosynthesis of triglycerides is also known as the phosphatidic acid pathway, and it is mainly associated with the liver and adipose tissue. All membrane-localized enzymes are coloured dark green in the image. First, dihydroxyacetone phosphate (or glycerone phosphate) from glycolysis is used by the cytosolic enzyme glycerol-3-phosphate dehydrogenase [NAD(+)] to synthesize sn-glycerol 3-phosphate. Second, the mitochondrial outer membrane enzyme glycerol-3-phosphate acyltransferase esterifies an acyl-group to the sn-1 position of sn-glycerol 3-phosphate to form 1-acyl-sn-glycerol 3-phosphate (lysophosphatidic acid or LPA). The next three steps are localized to the endoplasmic reticulum membrane. The enzyme 1-acyl-sn-glycerol-3-phosphate acyltransferase converts LPA into phosphatidic acid (1,2-diacyl-sn-glycerol 3-phosphate) by esterifying an acyl-group to the sn-2 position of the glycerol backbone. Next, magnesium-dependent phosphatidate phosphatase catalyzes the conversion of phosphatidic acid into diacylglycerol. Last, the enzyme diacylglycerol O-acyltransferase synthesizes triacylglycerol from diacylglycerol and a fatty acyl-CoA.

## Reactions and transport
1. NADH + Dihydroxyacetone phosphate + Hydrogen Ion => NAD + Glycerol 3-phosphate; catalysed by Glycerol-3-phosphate dehydrogenase [NAD(+)], cytoplasmic (GPD1)
2. Gondoyl-CoA + Glycerol 3-phosphate => Coenzyme A + LPA(20:1(11Z)/0:0); catalysed by Glycerol-3-phosphate acyltransferase 1, mitochondrial (GPAM)
3. LPA(20:1(11Z)/0:0) + Dihomo-gamma-Linolenoyl-CoA => Coenzyme A + PA(20:1(11Z)/20:3(8Z,11Z,14Z)); catalysed by 1-acyl-sn-glycerol-3-phosphate acyltransferase alpha (AGPAT1)
4. Water + PA(20:1(11Z)/20:3(8Z,11Z,14Z)) => DG(20:1(11Z)/20:3(8Z,11Z,14Z)/0:0) + Phosphate; catalysed by Phosphatidate phosphatase LPIN1 (LPIN1)
5. Gondoyl-CoA + DG(20:1(11Z)/20:3(8Z,11Z,14Z)/0:0) => Coenzyme A + TG(20:1(11Z)/20:3(8Z,11Z,14Z)/20:1(11Z)); catalysed by Diacylglycerol O-acyltransferase 1 (DGAT1)

## Linked pathways
Glycolysis via Dihydroxyacetone phosphate

## Proteins
Glycerol-3-phosphate acyltransferase 1, mitochondrial (GPAM, Q9HCL2); Glycerol-3-phosphate dehydrogenase [NAD(+)], cytoplasmic (GPD1, P21695); 1-acyl-sn-glycerol-3-phosphate acyltransferase alpha (AGPAT1, Q99943); Diacylglycerol O-acyltransferase 1 (DGAT1, O75907); Phosphatidate phosphatase LPIN1 (LPIN1, Q14693)

## Metabolites
Coenzyme A; DG(20:1(11Z)/20:3(8Z,11Z,14Z)/0:0); Dihomo-gamma-Linolenoyl-CoA; Dihydroxyacetone phosphate; Glycerol 3-phosphate; Gondoyl-CoA; Hydrogen Ion; LPA(20:1(11Z)/0:0); NAD; NADH; PA(20:1(11Z)/20:3(8Z,11Z,14Z)); Phosphate; TG(20:1(11Z)/20:3(8Z,11Z,14Z)/20:1(11Z)); Water

## References
PMID 18238778, PMID 21873652, PMID 16214399, PMID 8944226, PMID 24549054, PMID 7772607, PMID 14702039, PMID 17974005

Pathway: De Novo Triacylglycerol Biosynthesis TG(20:1(11Z)/20:3(8Z,11Z,14Z)/20:1(11Z)) (SMP0034470, PW035372)